Alanine, aspartate and glutamate metabolism in Streptococcus pyogenes
Subsystem of 1314.999 (emmamglass/Bacterial_Pathogens_GENRE_Database), a genome-scale metabolic model of Streptococcus pyogenes. It holds 11 reactions and 17 genes.
The model file names no subsystems; reactions are grouped by the subsystem or pathway that their identifiers have in BiGG, VMH, KEGG or MetaCyc, so a group may be only a fragment of its pathway.
Identifiers like stg:MGAS15252_0813 are KEGG genes, often of other species, which seem to stand in for this genome's matching genes.

1. Succinate-Semialdehyde Dehydrogenase (Nad(P)+) (rxn32195_c), EC 1.2.1.16, 1.2.1.79
   4-Oxobutanoate + H2O + NADP <=> Succinate + NADPH + 2 H+  (cytosol)
   Genes: stg:MGAS15252_0813

2. Succinate-semialdehyde dehydrogenase (rxn31894_c), EC 1.2.1.16, 1.2.1.24
   H2O + NAD + 4-Oxobutanoate <=> NADH + Succinate + 2 H+  (cytosol)
   Genes: stg:MGAS15252_0813

3. ALT (rxn38029_c), EC 2.6.1.2
   2-Oxoglutarate + L-Alanine <=> Pyruvate + L-Glutamate  (cytosol)
   Genes: mbl:AAX09_05510 or lrn:CMV25_06685 or sph:MGAS10270_Spy1581

4. Glucosamine--Fructose-6-Phosphate Aminotransferase (Isomerizing) (rxn32371_c), EC 2.6.1.16
   L-Glutamine + D-fructose-6-phosphate <=> D-Glucosamine phosphate + L-Glutamate  (cytosol)
   Genes: mas:Mahau_0167 or spi:MGAS10750_Spy1136

5. Glutamate-Ammonia Ligase (rxn19836_c), EC 6.3.1.2
   ATP + NH3 + L-Glutamate => ADP + Phosphate + L-Glutamine + H+  (cytosol)
   Genes: spy:SPy_1877

6. GLUN (rxn30680_c), EC 3.5.1.2, 3.5.1.38, 6.3.5.4
   H2O + L-Glutamine => NH3 + L-Glutamate  (cytosol)
   Genes: haxi:HAALTHF_04080n or ctc:CTC_01706 or spj:MGAS2096_Spy0711 or spy:SPy_0833

7. 2-(Nomega-L-arginino)succinate arginine-lyase (fumarate-forming) (rxn27716_c), EC 4.3.2.1
   L-Argininosuccinate <=> L-Arginine + Fumarate  (cytosol)
   Genes: rsq:Rsph17025_3642

8. L-Aspartate ammonia-lyase (rxn00347_c), EC 3.5.1.38, 4.3.1.1
   L-Aspartate <=> Fumarate + NH3  (cytosol)
   Genes: nev:NTE_00759

9. L-Asparagine:2-oxo-acid aminotransferase (rxn05984_c), EC 2.6.1.14
   L-Asparagine + 2-Oxo acid <=> 2-Oxosuccinamate + L-Amino acid  (cytosol)
   Genes: spy:SPy_0650

10. ASNN (rxn30618_c), EC 3.5.1.1, 3.5.1.38
   H2O + L-Asparagine => NH3 + L-Aspartate  (cytosol)
   Genes: spm:spyM18_1853 or lec:LGMK_02530

11. L-Aspartate:ammonia ligase (AMP-forming) (rxn00340_c), EC 6.3.1.1, 6.3.5.4
   ATP + NH3 + L-Aspartate => PPi + AMP + 2 H+ + L-Asparagine  (cytosol)
   Genes: spm:spyM18_1556